A KEGG organism pathway
Organism: Methylocella silvestris (Prokaryotes > Bacteria > Alphaproteobacteria > Methylocella) (part 3 of 3)
The steps and any description are KEGG's general ones. This genome's genes are matched to them by orthology.

[Further reactions]
* Phosphatidyl-N-dimethylethanolamine <=> Phosphatidylcholine. S-Adenosyl-L-methionine + Phosphatidyl-N-dimethylethanolamine <=> S-Adenosyl-L-homocysteine + Phosphatidylcholine (R01320, EC 2.1.1.71). Catalysed by phosphatidylethanolamine/phosphatidyl-N-methylethanolamine N-methyltransferase: Msil_1939, Msil_2957.
* ADP <=> ATP. ATP + NDP <=> ADP + Nucleoside triphosphate (R00331, EC 2.7.4.6). Catalysed by nucleoside-diphosphate kinase: Msil_0968.
* L-Ornithine <=> L-Glutamate 5-semialdehyde. L-Ornithine + 2-Oxoglutarate <=> L-Glutamate 5-semialdehyde + L-Glutamate (R00667, EC 2.6.1.13). Catalysed by ornithine--oxo-acid transaminase: Msil_1660, Msil_2885.
* L-Glutamate 5-semialdehyde <=> L-Glutamyl 5-phosphate. L-Glutamate 5-semialdehyde + Orthophosphate + NADP+ <=> L-Glutamyl 5-phosphate + NADPH + H+ (R03313, EC 1.2.1.41). Catalysed by glutamate-5-semialdehyde dehydrogenase: Msil_3276.
* N-Acetyl-L-glutamate 5-semialdehyde <=> N-Acetyl-L-glutamate 5-phosphate. N-Acetyl-L-glutamate 5-semialdehyde + Orthophosphate + NADP+ <=> N-Acetyl-L-glutamate 5-phosphate + NADPH + H+ (R03443, EC 1.2.1.38). Catalysed by N-acetyl-gamma-glutamyl-phosphate reductase: Msil_1869.
* L-Ornithine <=> Putrescine. L-Ornithine <=> Putrescine + CO2 (R00670, EC 4.1.1.17). Catalysed by ornithine decarboxylase: Msil_0224, Msil_1157.
* sn-Glycerol 3-phosphate <=> Glycerone phosphate. sn-Glycerol 3-phosphate + NAD+ <=> Glycerone phosphate + NADH + H+ (R00842, EC 1.1.1.94). Catalysed by glycerol-3-phosphate dehydrogenase (NAD(P)+): Msil_0925.
* sn-Glycerol 3-phosphate <=> Glycerone phosphate. sn-Glycerol 3-phosphate + NADP+ <=> Glycerone phosphate + NADPH + H+ (R00844, EC 1.1.1.94). Catalysed by glycerol-3-phosphate dehydrogenase (NAD(P)+): Msil_0925.
* sn-Glycerol 3-phosphate <=> 1-Acyl-sn-glycerol 3-phosphate. Acyl phosphate + sn-Glycerol 3-phosphate <=> 1-Acyl-sn-glycerol 3-phosphate + Orthophosphate (R12241, EC 2.3.1.275). Catalysed by acyl phosphate:glycerol-3-phosphate acyltransferase: Msil_3856.
* D-Ribulose 5-phosphate <=> D-Xylulose 5-phosphate (R01529, EC 5.1.3.1). Catalysed by ribulose-phosphate 3-epimerase: Msil_1198.
* 2-Polyprenyl-6-methoxy-1,4-benzoquinone <=> 2-Polyprenyl-3-methyl-6-methoxy-1,4-benzoquinone. 2-Polyprenyl-6-methoxy-1,4-benzoquinone + S-Adenosyl-L-methionine <=> 2-Polyprenyl-3-methyl-6-methoxy-1,4-benzoquinone + S-Adenosyl-L-homocysteine (R08774). Catalysed by demethylmenaquinone methyltransferase / 2-methoxy-6-polyprenyl-1,4-benzoquinol methylase: Msil_2240.
* D-Fructose 1,6-bisphosphate <=> Glycerone phosphate + D-Glyceraldehyde 3-phosphate (R01068, EC 4.1.2.13). Catalysed by fructose-bisphosphate aldolase, class II: Msil_1194.
* D-Glyceraldehyde 3-phosphate <=> Glycerone phosphate (R01015, EC 5.3.1.1). Catalysed by triosephosphate isomerase (TIM): Msil_0508.
* D-Glyceraldehyde 3-phosphate <=> 3-Phospho-D-glyceroyl phosphate. D-Glyceraldehyde 3-phosphate + Orthophosphate + NAD+ <=> 3-Phospho-D-glyceroyl phosphate + NADH + H+ (R01061, EC 1.2.1.12). Catalysed by glyceraldehyde 3-phosphate dehydrogenase (phosphorylating): Msil_2282.
* D-Glyceraldehyde 3-phosphate + D-Fructose 6-phosphate <=> D-Erythrose 4-phosphate + D-Xylulose 5-phosphate. D-Fructose 6-phosphate + D-Glyceraldehyde 3-phosphate <=> D-Erythrose 4-phosphate + D-Xylulose 5-phosphate (R01067, EC 2.2.1.1). Catalysed by transketolase: Msil_1193.
* D-Glyceraldehyde 3-phosphate + Sedoheptulose 7-phosphate <=> D-Xylulose 5-phosphate + D-Ribose 5-phosphate. Sedoheptulose 7-phosphate + D-Glyceraldehyde 3-phosphate <=> D-Ribose 5-phosphate + D-Xylulose 5-phosphate (R01641, EC 2.2.1.1). Catalysed by transketolase: Msil_1193.
* D-Ribose 5-phosphate <=> 5-Phospho-alpha-D-ribose 1-diphosphate. ATP + D-Ribose 5-phosphate <=> AMP + 5-Phospho-alpha-D-ribose 1-diphosphate (R01049, EC 2.7.6.1). Catalysed by ribose-phosphate pyrophosphokinase: Msil_0174, Msil_2165.
* D-Ribose 5-phosphate <=> D-Ribulose 5-phosphate (R01056, EC 5.3.1.6). Catalysed by ribose 5-phosphate isomerase A: Msil_0120.
* D-Glyceraldehyde 3-phosphate + Sedoheptulose 7-phosphate <=> D-Erythrose 4-phosphate + D-Fructose 6-phosphate. Sedoheptulose 7-phosphate + D-Glyceraldehyde 3-phosphate <=> D-Erythrose 4-phosphate + D-Fructose 6-phosphate (R08575, EC 2.2.1.2). Catalysed by transaldolase: Msil_0822.
* D-Fructose 6-phosphate <=> D-Fructose 1,6-bisphosphate. D-Fructose 1,6-bisphosphate + H2O <=> D-Fructose 6-phosphate + Orthophosphate (R00762, EC 3.1.3.11). Catalysed by fructose-1,6-bisphosphatase I: Msil_1191.
* 2-Oxoadipate <=> Glutaryl-CoA. 2-Oxoadipate + CoA + NAD+ <=> Glutaryl-CoA + CO2 + NADH + H+ (R01933, EC 1.2.1.-). Catalysed by dihydrolipoyl dehydrogenase: Msil_0522, Msil_2506; 2-oxoglutarate dehydrogenase E2 component (dihydrolipoamide succinyltransferase): Msil_2505.
* Indole <=> L-Tryptophan. L-Serine + Indole <=> L-Tryptophan + H2O (R00674, EC 4.2.1.20). Catalysed by tryptophan synthase alpha chain: Msil_1402; tryptophan synthase beta chain: Msil_0147.
* Urea <=> Urea-1-carboxylate. ATP + Urea + HCO3- <=> ADP + Orthophosphate + Urea-1-carboxylate (R00774, EC 6.3.4.6). Catalysed by urea/guanidine carboxylase: Msil_2606.
* Urea-1-carboxylate <=> CO2. Urea-1-carboxylate + H2O <=> 2 CO2 + 2 Ammonia (R00005, EC 3.5.1.54). Catalysed by allophanate hydrolase: Msil_2607.
* Propanoyl-CoA <=> (S)-Methylmalonyl-CoA. ATP + Propanoyl-CoA + HCO3- <=> ADP + Orthophosphate + (S)-Methylmalonyl-CoA (R01859, EC 6.4.1.3). Catalysed by propionyl-CoA carboxylase alpha subunit: Msil_3786; propionyl-CoA carboxylase beta subunit: Msil_3787.
* Prephenate <=> 3-(4-Hydroxyphenyl)pyruvate. Prephenate + NAD+ <=> 3-(4-Hydroxyphenyl)pyruvate + CO2 + NADH + H+ (R01728, EC 1.3.1.12). Catalysed by cyclohexadieny/prephenate dehydrogenase: Msil_1209.
* Isocitrate <=> Oxalosuccinate. Isocitrate + NADP+ <=> Oxalosuccinate + NADPH + H+ (R01899, EC 1.1.1.42). Catalysed by isocitrate dehydrogenase: Msil_3530.
* Oxalosuccinate <=> 2-Oxoglutarate. Oxalosuccinate <=> 2-Oxoglutarate + CO2 (R00268, EC 1.1.1.42). Catalysed by isocitrate dehydrogenase: Msil_3530.
* (S)-Malate <=> Fumarate. (S)-Malate <=> Fumarate + H2O (R01082, EC 4.2.1.2). Catalysed by fumarate hydratase, class I: Msil_0162; fumarate hydratase, class II: Msil_0283.
* D-Glucose 1-phosphate <=> alpha-D-Glucose 6-phosphate (R00959, EC 5.4.2.2). Catalysed by phosphoglucomutase: Msil_0212; phosphomannomutase / phosphoglucomutase: Msil_2810.
* alpha-D-Glucose 6-phosphate <=> beta-D-Glucose 6-phosphate (R02739, EC 5.3.1.9). Catalysed by glucose-6-phosphate isomerase: Msil_1859.
* beta-D-Glucose 6-phosphate <=> D-Glucono-1,5-lactone 6-phosphate. beta-D-Glucose 6-phosphate + NADP+ <=> D-Glucono-1,5-lactone 6-phosphate + NADPH + H+ (R02736, EC 1.1.1.363, 1.1.1.49). Catalysed by glucose-6-phosphate 1-dehydrogenase: Msil_1125.
* D-Glucono-1,5-lactone 6-phosphate <=> 6-Phospho-D-gluconate. D-Glucono-1,5-lactone 6-phosphate + H2O <=> 6-Phospho-D-gluconate (R02035, EC 3.1.1.31). Catalysed by 6-phosphogluconolactonase: Msil_1794.
* beta-D-Glucose 6-phosphate <=> D-Glucono-1,5-lactone 6-phosphate. beta-D-Glucose 6-phosphate + NAD+ <=> D-Glucono-1,5-lactone 6-phosphate + NADH + H+ (R10907, EC 1.1.1.363). Catalysed by glucose-6-phosphate 1-dehydrogenase: Msil_1125.
* alpha-D-Glucose 6-phosphate <=> beta-D-Fructose 6-phosphate (R02740, EC 5.3.1.9). Catalysed by glucose-6-phosphate isomerase: Msil_1859.
* alpha-D-Glucose 6-phosphate <=> D-Fructose 6-phosphate (R13199, EC 5.3.1.9). Catalysed by glucose-6-phosphate isomerase: Msil_1859.
* D-Glucose 1-phosphate <=> D-Glucose 6-phosphate (R08639, EC 5.4.2.2). Catalysed by phosphoglucomutase: Msil_0212; phosphomannomutase / phosphoglucomutase: Msil_2810.
* D-Glucose 6-phosphate <=> D-Glucose. ATP + D-Glucose <=> ADP + D-Glucose 6-phosphate (R00299, EC 2.7.1.2). Catalysed by glucokinase: Msil_0161.
* D-Gluconic acid <=> 6-Phospho-D-gluconate. ATP + D-Gluconic acid <=> ADP + 6-Phospho-D-gluconate (R01737, EC 2.7.1.12). Catalysed by gluconokinase: Msil_3028.
* D-Glucose 6-phosphate <=> D-Fructose 6-phosphate (R00771, EC 5.3.1.9). Catalysed by glucose-6-phosphate isomerase: Msil_1859.
* 1D-myo-Inositol 3-phosphate <=> myo-Inositol. 1D-myo-Inositol 3-phosphate + H2O <=> myo-Inositol + Orthophosphate (R01187, EC 3.1.3.25). Catalysed by myo-inositol-1(or 4)-monophosphatase: Msil_0070, Msil_3711.
* Starch <=> D-Glucose 1-phosphate. Starch + Orthophosphate <=> Amylose + D-Glucose 1-phosphate (R02111, EC 2.4.1.1). Catalysed by glycogen phosphorylase: Msil_0216.
* Starch <=> Maltose + Dextrin. Starch <=> Dextrin + Maltose (R02112, EC 3.2.1.1). Catalysed by maltose alpha-D-glucosyltransferase / alpha-amylase: Msil_3921.
* Maltodextrin <=> Maltose. Maltodextrin + H2O <=> Maltose (R11262, EC 3.2.1.1). Catalysed by maltose alpha-D-glucosyltransferase / alpha-amylase: Msil_3921.
* 1-Hydroxy-1,2-dihydrolycopene <=> 3,4-Dihydroanhydrorhodovibrin. 1-Hydroxy-1,2-dihydrolycopene + S-Adenosyl-L-methionine <=> 3,4-Dihydroanhydrorhodovibrin + S-Adenosyl-L-homocysteine (R07527, EC 2.1.1.210). Catalysed by demethylspheroidene O-methyltransferase: Msil_2050.
* 3,4-Dihydroanhydrorhodovibrin <=> 3',4'-Dihydrorhodovibrin. 3,4-Dihydroanhydrorhodovibrin + H2O <=> 3',4'-Dihydrorhodovibrin (R07528, EC 4.2.1.131). Catalysed by carotenoid 1,2-hydratase: Msil_2047.
* 3',4'-Dihydrorhodovibrin <=> 3,4,3',4'-Tetrahydrospirilloxanthin. 3',4'-Dihydrorhodovibrin + S-Adenosyl-L-methionine <=> 3,4,3',4'-Tetrahydrospirilloxanthin + S-Adenosyl-L-homocysteine (R07529, EC 2.1.1.210). Catalysed by demethylspheroidene O-methyltransferase: Msil_2050.
* L-Homoserine <=> O-Succinyl-L-homoserine. Succinyl-CoA + L-Homoserine <=> CoA + O-Succinyl-L-homoserine (R01777, EC 2.3.1.46). Catalysed by homoserine O-acetyltransferase/O-succinyltransferase: Msil_1023, Msil_2478.
* O-Succinyl-L-homoserine <=> Succinate + L-Cystathionine. O-Succinyl-L-homoserine + L-Cysteine <=> L-Cystathionine + Succinate (R03260, EC 2.5.1.48). Catalysed by cystathionine gamma-synthase: Msil_0328.
* Succinate <=> Succinyl-CoA. ATP + Succinate + CoA <=> ADP + Orthophosphate + Succinyl-CoA (R00405, EC 6.2.1.5). Catalysed by succinyl-CoA synthetase alpha subunit: Msil_2503.
* Succinate <=> Fumarate. Quinone + Succinate <=> Hydroquinone + Fumarate (R02164, EC 1.3.5.1). Catalysed by succinate dehydrogenase flavoprotein subunit: Msil_3563; succinate dehydrogenase iron-sulfur subunit: Msil_3562; succinate dehydrogenase cytochrome b subunit: Msil_3565; succinate dehydrogenase membrane anchor subunit: Msil_3564; succinate dehydrogenase flavoprotein subunit: Msil_1725; succinate dehydrogenase iron-sulfur subunit: Msil_1724; succinate dehydrogenase subunit C: Msil_1723; succinate dehydrogenase subunit D: Msil_1722.
* Succinate <=> Succinyl-CoA. Succinyl-CoA + Acetate <=> Acetyl-CoA + Succinate (R10343, EC 2.8.3.18). Catalysed by succinyl-CoA:acetate CoA-transferase: Msil_3000.
* L-Threonine <=> Glycine. L-Threonine <=> Glycine + Acetaldehyde (R00751, EC 4.1.2.48). Catalysed by threonine aldolase: Msil_3876.
* L-Threonine <=> 2-Oxobutanoate. L-Threonine <=> 2-Oxobutanoate + Ammonia (R00996, EC 4.3.1.19). Catalysed by threonine dehydratase: Msil_1820.
* Chlorobactene <=> Hydroxychlorobactene. Chlorobactene + H2O <=> Hydroxychlorobactene (R07543, EC 4.2.1.131). Catalysed by carotenoid 1,2-hydratase: Msil_2047.
* Penicillin <=> Penicilloic acid. Penicillin + H2O <=> Penicilloic acid (R06363, EC 3.5.2.6). Catalysed by beta-lactamase class A: Msil_0088.
* Fe-coproporphyrin III <=> Coproporphyrin III. Fe-coproporphyrin III + 2 H+ <=> Coproporphyrin III + Fe2+ (R11329, EC 4.99.1.9). Catalysed by protoporphyrin/coproporphyrin ferrochelatase: Msil_3692.
* Aminofructose 6-phosphate <=> Iminoerythrose 4-phosphate. Aminofructose 6-phosphate + D-Ribose 5-phosphate <=> Iminoerythrose 4-phosphate + Sedoheptulose 7-phosphate (R06590, EC 2.2.1.1). Catalysed by transketolase: Msil_1193.
* AMP <=> ADP. ATP + AMP <=> 2 ADP (R00127, EC 2.7.4.3). Catalysed by adenylate kinase: Msil_0559.
* IMP <=> 1-(5'-Phosphoribosyl)-5-formamido-4-imidazolecarboxamide. IMP + H2O <=> 1-(5'-Phosphoribosyl)-5-formamido-4-imidazolecarboxamide (R01127, EC 3.5.4.10). Catalysed by phosphoribosylaminoimidazolecarboxamide formyltransferase / IMP cyclohydrolase: Msil_1571.
* IMP <=> Xanthosine 5'-phosphate. IMP + NAD+ + H2O <=> Xanthosine 5'-phosphate + NADH + H+ (R01130, EC 1.1.1.205). Catalysed by IMP dehydrogenase: Msil_1328.
* Xanthosine 5'-phosphate <=> Xanthine. Xanthosine 5'-phosphate + Diphosphate <=> Xanthine + 5-Phospho-alpha-D-ribose 1-diphosphate (R02142, EC 2.4.2.22). Catalysed by xanthine phosphoribosyltransferase: Msil_2116.
* Xanthosine 5'-phosphate <=> Xanthosine. Xanthosine 5'-phosphate + H2O <=> Xanthosine + Orthophosphate (R02719, EC 3.1.3.5). Catalysed by 5'/3'-nucleotidase: Msil_1345.
* L-Asparagine <=> L-Aspartate. L-Asparagine + H2O <=> L-Aspartate + Ammonia (R00485, EC 3.5.1.1). Catalysed by L-asparaginase: Msil_2981.
* Sulfate <=> Adenylyl sulfate. ATP + Sulfate <=> Diphosphate + Adenylyl sulfate (R00529, EC 2.7.7.4). Catalysed by bifunctional enzyme CysN/CysC: Msil_1780; sulfate adenylyltransferase subunit 2: Msil_1779.
* N-Acetylornithine <=> L-Ornithine. N-Acetylornithine + H2O <=> Acetate + L-Ornithine (R00669, EC 3.5.1.16). Catalysed by acetylornithine deacetylase: Msil_1014.
* Ethanol <=> Acetaldehyde. Ethanol + NADP+ <=> Acetaldehyde + NADPH + H+ (R00746, EC 1.1.1.2). Catalysed by alcohol/geraniol dehydrogenase (NADP+): Msil_1987; alcohol dehydrogenase (NADP+): Msil_0202.
* Ethanol <=> Acetaldehyde. Ethanol + NAD+ <=> Acetaldehyde + NADH + H+ (R00754, EC 1.1.1.1). Catalysed by alcohol dehydrogenase, propanol-preferring: Msil_1821, Msil_2439.
* 5-Phosphoribosylamine <=> 5-Phospho-alpha-D-ribose 1-diphosphate. 5-Phosphoribosylamine + Diphosphate + L-Glutamate <=> L-Glutamine + 5-Phospho-alpha-D-ribose 1-diphosphate + H2O (R01072, EC 2.4.2.14). Catalysed by amidophosphoribosyltransferase: Msil_0413.
* L-Leucine <=> 4-Methyl-2-oxopentanoate. L-Leucine + 2-Oxoglutarate <=> 4-Methyl-2-oxopentanoate + L-Glutamate (R01090, EC 2.6.1.42). Catalysed by branched-chain amino acid aminotransferase: Msil_2509, Msil_2972.
* beta-D-Glucose <=> beta-D-Glucose 6-phosphate. ATP + beta-D-Glucose <=> ADP + beta-D-Glucose 6-phosphate (R01600, EC 2.7.1.2). Catalysed by glucokinase: Msil_0161.
* Apo-[acyl-carrier protein] <=> Acyl-carrier protein. CoA + Apo-[acyl-carrier protein] <=> Adenosine 3',5'-bisphosphate + Acyl-carrier protein (R01625, EC 2.7.8.7). Catalysed by holo-[acyl-carrier protein] synthase: Msil_0993.
* alpha-D-Glucose <=> alpha-D-Glucose 6-phosphate. ATP + alpha-D-Glucose <=> ADP + alpha-D-Glucose 6-phosphate (R01786, EC 2.7.1.2). Catalysed by glucokinase: Msil_0161.
* (S)-3-Hydroxybutanoyl-CoA <=> Acetoacetyl-CoA. (S)-3-Hydroxybutanoyl-CoA + NAD+ <=> Acetoacetyl-CoA + NADH + H+ (R01975, EC 1.1.1.35). Catalysed by 3-hydroxyacyl-CoA dehydrogenase / enoyl-CoA hydratase / 3-hydroxybutyryl-CoA epimerase / enoyl-CoA isomerase: Msil_1395.
* N-Acetylornithine <=> N-Acetyl-L-glutamate 5-semialdehyde. N-Acetylornithine + 2-Oxoglutarate <=> N-Acetyl-L-glutamate 5-semialdehyde + L-Glutamate (R02283, EC 2.6.1.11). Catalysed by acetylornithine/N-succinyldiaminopimelate aminotransferase: Msil_0832.
* Prunasin <=> Mandelonitrile. Prunasin + H2O <=> Mandelonitrile + D-Glucose (R02558, EC 3.2.1.21). Catalysed by beta-glucosidase: Msil_0408.
* Prunasin <=> Amygdalin. Prunasin + D-Glucose <=> Amygdalin + H2O (R02985, EC 3.2.1.21). Catalysed by beta-glucosidase: Msil_0408.
* (S)-3-Hydroxybutanoyl-CoA <=> Crotonoyl-CoA. (S)-3-Hydroxybutanoyl-CoA <=> Crotonoyl-CoA + H2O (R03026, EC 4.2.1.17). Catalysed by 3-hydroxyacyl-CoA dehydrogenase / enoyl-CoA hydratase / 3-hydroxybutyryl-CoA epimerase / enoyl-CoA isomerase: Msil_1395.
* 5-Phosphoribosylamine <=> 5'-Phosphoribosylglycinamide. ATP + 5-Phosphoribosylamine + Glycine <=> ADP + Orthophosphate + 5'-Phosphoribosylglycinamide (R04144, EC 6.3.4.13). Catalysed by phosphoribosylamine---glycine ligase: Msil_2871.
* 5'-Phosphoribosylglycinamide <=> 5'-Phosphoribosyl-N-formylglycinamide. 10-Formyltetrahydrofolate + 5'-Phosphoribosylglycinamide <=> Tetrahydrofolate + 5'-Phosphoribosyl-N-formylglycinamide (R04325, EC 2.1.2.2). Catalysed by phosphoribosylglycinamide formyltransferase 1: Msil_0964.
* 5'-Phosphoribosyl-N-formylglycinamide <=> 2-(Formamido)-N1-(5'-phosphoribosyl)acetamidine. ATP + 5'-Phosphoribosyl-N-formylglycinamide + L-Glutamine + H2O <=> ADP + Orthophosphate + 2-(Formamido)-N1-(5'-phosphoribosyl)acetamidine + L-Glutamate (R04463, EC 6.3.5.3). Catalysed by phosphoribosylformylglycinamidine synthase: Msil_1180, Msil_1181, Msil_1184.
* 2-(Formamido)-N1-(5'-phosphoribosyl)acetamidine <=> Aminoimidazole ribotide. ATP + 2-(Formamido)-N1-(5'-phosphoribosyl)acetamidine <=> ADP + Orthophosphate + Aminoimidazole ribotide (R04208, EC 6.3.3.1). Catalysed by phosphoribosylformylglycinamidine cyclo-ligase: Msil_0963.
* Aminoimidazole ribotide <=> 5-Carboxyamino-1-(5-phospho-D-ribosyl)imidazole. ATP + Aminoimidazole ribotide + HCO3- <=> ADP + Orthophosphate + 5-Carboxyamino-1-(5-phospho-D-ribosyl)imidazole (R07404, EC 6.3.4.18). Catalysed by 5-(carboxyamino)imidazole ribonucleotide synthase: Msil_2288.
* 5-Carboxyamino-1-(5-phospho-D-ribosyl)imidazole <=> 1-(5-Phospho-D-ribosyl)-5-amino-4-imidazolecarboxylate (R07405, EC 5.4.99.18). Catalysed by 5-(carboxyamino)imidazole ribonucleotide mutase: Msil_2289.
* 1-(5-Phospho-D-ribosyl)-5-amino-4-imidazolecarboxylate <=> 1-(5'-Phosphoribosyl)-5-amino-4-(N-succinocarboxamide)-imidazole. ATP + 1-(5-Phospho-D-ribosyl)-5-amino-4-imidazolecarboxylate + L-Aspartate <=> ADP + Orthophosphate + 1-(5'-Phosphoribosyl)-5-amino-4-(N-succinocarboxamide)-imidazole (R04591, EC 6.3.2.6). Catalysed by phosphoribosylaminoimidazole-succinocarboxamide synthase: Msil_1179, Msil_3030.
* 1-(5'-Phosphoribosyl)-5-amino-4-(N-succinocarboxamide)-imidazole <=> 1-(5'-Phosphoribosyl)-5-amino-4-imidazolecarboxamide. 1-(5'-Phosphoribosyl)-5-amino-4-(N-succinocarboxamide)-imidazole <=> Fumarate + 1-(5'-Phosphoribosyl)-5-amino-4-imidazolecarboxamide (R04559, EC 4.3.2.2). Catalysed by adenylosuccinate lyase: Msil_1095.
* 1-(5'-Phosphoribosyl)-5-amino-4-imidazolecarboxamide <=> 1-(5'-Phosphoribosyl)-5-formamido-4-imidazolecarboxamide. 10-Formyltetrahydrofolate + 1-(5'-Phosphoribosyl)-5-amino-4-imidazolecarboxamide <=> Tetrahydrofolate + 1-(5'-Phosphoribosyl)-5-formamido-4-imidazolecarboxamide (R04560, EC 2.1.2.3). Catalysed by phosphoribosylaminoimidazolecarboxamide formyltransferase / IMP cyclohydrolase: Msil_1571.
* (2S,3S)-3-Hydroxy-2-methylbutanoyl-CoA <=> 2-Methylacetoacetyl-CoA. (2S,3S)-3-Hydroxy-2-methylbutanoyl-CoA + NAD+ <=> 2-Methylacetoacetyl-CoA + NADH + H+ (R04203, EC 1.1.1.35). Catalysed by 3-hydroxyacyl-CoA dehydrogenase / enoyl-CoA hydratase / 3-hydroxybutyryl-CoA epimerase / enoyl-CoA isomerase: Msil_1395.
* (2S,3S)-3-Hydroxy-2-methylbutanoyl-CoA <=> 2-Methylbut-2-enoyl-CoA. (2S,3S)-3-Hydroxy-2-methylbutanoyl-CoA <=> 2-Methylbut-2-enoyl-CoA + H2O (R04204, EC 4.2.1.17). Catalysed by 3-hydroxyacyl-CoA dehydrogenase / enoyl-CoA hydratase / 3-hydroxybutyryl-CoA epimerase / enoyl-CoA isomerase: Msil_1395.
* 2-Octaprenyl-6-methoxy-1,4-benzoquinone <=> 2-Octaprenyl-3-methyl-6-methoxy-1,4-benzoquinone. 2-Octaprenyl-6-methoxy-1,4-benzoquinone + S-Adenosyl-L-methionine <=> 2-Octaprenyl-3-methyl-6-methoxy-1,4-benzoquinone + S-Adenosyl-L-homocysteine (R04990). Catalysed by demethylmenaquinone methyltransferase / 2-methoxy-6-polyprenyl-1,4-benzoquinol methylase: Msil_2240.
* Ethanol <=> Acetaldehyde. Ethanol + 2 Ferricytochrome c <=> 2 Ferrocytochrome c + Acetaldehyde + 2 H+ (R05198, EC 1.1.2.8). Catalysed by alcohol dehydrogenase (cytochrome c): Msil_2867, Msil_3733.
* 2-Octaprenyl-3-methyl-5-hydroxy-6-methoxy-1,4-benzoquinone <=> Ubiquinone-8. 2-Octaprenyl-3-methyl-5-hydroxy-6-methoxy-1,4-benzoquinone + S-Adenosyl-L-methionine <=> Ubiquinone-8 + S-Adenosyl-L-homocysteine (R05614, EC 2.1.1.64). Catalysed by 2-polyprenyl-6-hydroxyphenyl methylase / 3-demethylubiquinone-9 3-methyltransferase: Msil_1561.
* Chlorophyllide <=> Protochlorophyllide. Chlorophyllide + Oxidized ferredoxin + 2 ADP + 2 Orthophosphate <=> Protochlorophyllide + Reduced ferredoxin + 2 ATP + 2 H2O (R06282, EC 1.3.7.7). Catalysed by light-independent protochlorophyllide reductase subunit L: Msil_2039; light-independent protochlorophyllide reductase subunit N: Msil_2042; light-independent protochlorophyllide reductase subunit B: Msil_2041.
* Chlorophyllide <=> Chlorophyll a. Chlorophyllide + Phytyl diphosphate <=> Chlorophyll a + Diphosphate (R06284, EC 2.5.1.62). Catalysed by chlorophyll/bacteriochlorophyll a synthase: Msil_2061.
* Chlorophyllide b <=> Chlorophyll b. Chlorophyllide b + Phytyl diphosphate <=> Chlorophyll b + Diphosphate (R09067, EC 2.5.1.62). Catalysed by chlorophyll/bacteriochlorophyll a synthase: Msil_2061.
* Chlorophyllide <=> 3-Vinylbacteriochlorophyllide a. Chlorophyllide + 2 Reduced ferredoxin + ATP + H2O + 2 H+ <=> 3-Vinylbacteriochlorophyllide a + 2 Oxidized ferredoxin + ADP + Orthophosphate (R09053, EC 1.3.7.15). Catalysed by 3,8-divinyl chlorophyllide a/chlorophyllide a reductase subunit X: Msil_2052; 3,8-divinyl chlorophyllide a/chlorophyllide a reductase subunit Y: Msil_2053; 3,8-divinyl chlorophyllide a/chlorophyllide a reductase subunit Z: Msil_2054.
* 3-Vinylbacteriochlorophyllide a <=> 3-Hydroxyethylbacteriochlorophyllide a. 3-Vinylbacteriochlorophyllide a + H2O <=> 3-Hydroxyethylbacteriochlorophyllide a (R09054, EC 4.2.1.165). Catalysed by 3-vinyl bacteriochlorophyllide hydratase: Msil_2043.
* 3-Hydroxyethylbacteriochlorophyllide a <=> Bacteriochlorophyllide a. 3-Hydroxyethylbacteriochlorophyllide a + NAD+ <=> Bacteriochlorophyllide a + NADH + H+ (R09055, EC 1.1.1.396). Catalysed by bacteriochlorophyllide a dehydrogenase: Msil_2051.
* Bacteriochlorophyllide a <=> Geranylgeranyl bacteriochlorophyllide a. Geranylgeranyl diphosphate + Bacteriochlorophyllide a <=> Geranylgeranyl bacteriochlorophyllide a + Diphosphate (R11514, EC 2.5.1.133). Catalysed by chlorophyll/bacteriochlorophyll a synthase: Msil_2061.
* Chlorophyllide <=> 3-Hydroxyethylchlorophyllide a. Chlorophyllide + H2O <=> 3-Hydroxyethylchlorophyllide a (R09059, EC 4.2.1.165). Catalysed by 3-vinyl bacteriochlorophyllide hydratase: Msil_2043.
* 3-Hydroxyethylchlorophyllide a <=> 3-Hydroxyethylbacteriochlorophyllide a. 3-Hydroxyethylchlorophyllide a + 2 Reduced ferredoxin + ATP + H2O + 2 H+ <=> 3-Hydroxyethylbacteriochlorophyllide a + 2 Oxidized ferredoxin + ADP + Orthophosphate (R09060, EC 1.3.7.15). Catalysed by 3,8-divinyl chlorophyllide a/chlorophyllide a reductase subunit X: Msil_2052; 3,8-divinyl chlorophyllide a/chlorophyllide a reductase subunit Y: Msil_2053; 3,8-divinyl chlorophyllide a/chlorophyllide a reductase subunit Z: Msil_2054.
* Diplopterol <=> Squalene. Squalene + H2O <=> Diplopterol (R07323, EC 4.2.1.129). Catalysed by squalene-hopene/tetraprenyl-beta-curcumene cyclase: Msil_3243.
* Ethanol <=> Acetaldehyde. Ethanol + 2 Ferricytochrome cL <=> Acetaldehyde + 2 Ferrocytochrome cL + 2 H+ (R09127, EC 1.1.2.7). Catalysed by methanol dehydrogenase (cytochrome c) subunit 1: Msil_0471; methanol dehydrogenase (cytochrome c) subunit 2: Msil_0474.
* Bacteriochlorophyll a <=> Geranylgeranyl bacteriochlorophyllide a. Bacteriochlorophyll a + 3 NADP+ <=> Geranylgeranyl bacteriochlorophyllide a + 3 NADPH + 3 H+ (R11226, EC 1.3.1.111). Catalysed by geranylgeranyl diphosphate/geranylgeranyl-bacteriochlorophyllide a reductase: Msil_2063.
* UDP-glucose <=> D-Glucose 1-phosphate. UTP + D-Glucose 1-phosphate <=> Diphosphate + UDP-glucose (R00289, EC 2.7.7.9). Catalysed by UTP--glucose-1-phosphate uridylyltransferase: Msil_3697.
* D-Fructose <=> D-Fructose 6-phosphate. ATP + D-Fructose <=> ADP + D-Fructose 6-phosphate (R00760, EC 2.7.1.4). Catalysed by fructokinase: Msil_0618.
* Sucrose <=> D-Fructose. Sucrose + H2O <=> D-Fructose + D-Glucose (R00801, EC 3.2.1.20). Catalysed by alpha-glucosidase: Msil_0226.
* UDP-glucose <=> alpha,alpha'-Trehalose 6-phosphate. UDP-glucose + alpha-D-Glucose 6-phosphate <=> UDP + alpha,alpha'-Trehalose 6-phosphate (R02737, EC 2.4.1.15). Catalysed by trehalose 6-phosphate synthase: Msil_3920.
* alpha,alpha'-Trehalose 6-phosphate <=> alpha,alpha-Trehalose. alpha,alpha'-Trehalose 6-phosphate + H2O <=> alpha,alpha-Trehalose + Orthophosphate (R02778, EC 3.1.3.12). Catalysed by trehalose 6-phosphate phosphatase: Msil_0200.
* Prephytoene diphosphate <=> all-trans-Phytoene + Diphosphate (R07270, EC 2.5.1.32). Catalysed by 15-cis-phytoene synthase: Msil_2069, Msil_2858.
* Enzyme N6-(dihydrolipoyl)lysine + NAD+ <=> Enzyme N6-(lipoyl)lysine + NADH + H+ (R07618, EC 1.8.1.4). Catalysed by dihydrolipoyl dehydrogenase: Msil_0522, Msil_2506.

[Other genes on the map]
* Msil_1154: homospermidine synthase [K00808; EC 2.5.1.44]
* Msil_0716: pyruvate, phosphate dikinase [K01006; EC 2.7.9.1]
* Msil_1615: Pyruvate, phosphate dikinase [K01006; EC 2.7.9.1]
* Msil_3442: pyruvate phosphate dikinase PEP/pyruvate-binding [K01006; EC 2.7.9.1]
* Msil_0653: fatty acid/phospholipid synthesis protein PlsX [K03621; EC 2.3.1.274]

The pathway described above: Biosynthesis of secondary metabolites - Methylocella silvestris
KEGG pathway msl01110

[Modules complete in this genome]
* Valine/isoleucine biosynthesis, pyruvate => valine / 2-oxobutanoate => isoleucine (M00019)
* Cysteine biosynthesis, serine => cysteine (M00021)
* Shikimate pathway, phosphoenolpyruvate + erythrose-4P => chorismate (M00022)
* Tryptophan biosynthesis, chorismate => tryptophan (M00023)
* Histidine biosynthesis, PRPP => histidine (M00026)
* Glyoxylate cycle (M00012)
* Pantothenate biosynthesis, valine/L-aspartate => pantothenate (M00119)
* Threonine biosynthesis, aspartate => homoserine => threonine (M00018)
* Lycopene biosynthesis, geranylgeranyl-PP => lycopene (M00097)
* Leucine biosynthesis, 2-oxoisovalerate => 2-oxoisocaproate (M00432)
* dTDP-L-Rha biosynthesis, Glc-1P => dTDP-L-Rha (M00793)
* Spirilloxanthin biosynthesis, bacteria, lycopene => spirilloxanthin (M01039)
